Model Exported from COBRA Toolbox (emilpaulitz/PCM): Phosphonate and phosphinate metabolism
Organism: an organism or community that the file does not name
4 reactions and 3 genes.

1. 1-carboxyvinyl carboxyphosphonate phosphorylmutase (decarboxylating) (R05165_EXP_1)
   1-Carboxyvinyl carboxyphosphonate -> 3-(Hydrohydroxyphosphoryl)pyruvate + CO2, carbon dioxide  (chloroplast)
   Genes: ATAre_1_1G29670
   Note: Evidence and GPR from Uniprot or BRENDA

2. 1-carboxyvinyl carboxyphosphonate phosphorylmutase (decarboxylating) (R05165_EXP_2)
   1-Carboxyvinyl carboxyphosphonate -> 3-(Hydrohydroxyphosphoryl)pyruvate + CO2, carbon dioxide  (chloroplast)
   Genes: ATAre_1_1G67990
   Note: Evidence and GPR from Uniprot or BRENDA

3. 5-phospho-alpha-D-ribose 1,2-cyclic phosphate 2-phosphohydrolase (alpha-D-ribose 1,5-bisphosphate-forming) (R10205)
   H2O, water + alpha-D-Ribose 1,2-cyclic phosphate 5-phosphate -> D-Ribose 1,5-bisphosphate  (chloroplast)
   Note: Evidence and GPR from Uniprot or BRENDA

4. 2-phosphinomethylmalate hydro-lyase [3-phosphinomethylmalate-forming]; (R11408)
   2-Phosphinomethylmalate -> 3-Phosphinomethylmalate  (chloroplast)
   Genes: ATAre_1_2G13480
   Note: Evidence and GPR from Uniprot or BRENDA